Folate biosynthesis in Weissella koreensis
Subsystem of 165096.0 (lanl/friendlyNets), a genome-scale metabolic model of Weissella koreensis. It holds 3 reactions and 3 genes.
The model file names no subsystems; reactions are grouped by the subsystem or pathway that their identifiers have in BiGG, VMH, KEGG or MetaCyc, so a group may be only a fragment of its pathway.

reaction | equation | compartment | EC | gene rule | PMID
rxn03174_c0: 2-Amino-4-hydroxy-6-(erythro-1,2,3-trihydroxypropyl) dihydropteridine triphosphate hydrolase | 2,5-Diamino-6-(5'-triphosphoryl-3',4'-trihydroxy-2'-oxopentyl)- amino-4-oxopyrimidine → 7,8-Dihydroneopterin 3'-triphosphate + H2O | cytosol | 3.5.4.16 | WP_006845450.1 | -
rxn01603_c0: 7,8-dihydropteroate:L-glutamate ligase (ADP-forming) | Dihydropteroate + ATP + L-Glutamate → ADP + Phosphate + H+ + Dihydrofolate | cytosol | 6.3.2.12, 6.3.2.17 | (WP_006845766.1 or WP_155279766.1) and (WP_006845766.1 or WP_155279766.1) | -
rxn00689_c0: Tetrahydrofolate:L-glutamate gamma-ligase (ADP-forming) | ATP + L-Glutamate + Tetrahydrofolate → THF-L-glutamate + ADP + Phosphate + H+ | cytosol | 6.3.2.17 | WP_006845766.1 or WP_155279766.1 | -